A KEGG organism pathway
Organism: Pseudomonas aeruginosa PA38182 (Prokaryotes > Bacteria > other Gammaproteobacteria > Pseudomonas)
The steps and any description are KEGG's general ones. This genome's genes are matched to them by orthology.
Only part of this genome's gene assignments is listed here.

Reaction sequence 1 (genes listed for only part of it):
1. Acetyl-CoA + Oxaloacetate <=> Citrate. Citrate + CoA <=> Acetyl-CoA + H2O + Oxaloacetate (R00351, EC 2.3.3.1, 2.3.3.5). Catalysed by citrate synthase: gltA (BN889_07140); 2-methylcitrate synthase: prpC (BN889_00825).
2. Citrate <=> cis-Aconitate. Citrate <=> cis-Aconitate + H2O (R01325, EC 4.2.1.3). Catalysed by aconitate hydratase: acnA (BN889_01673); aconitate hydratase 2 / 2-methylisocitrate dehydratase: acnB_2 (BN889_01913).
3. cis-Aconitate <=> Isocitrate. Isocitrate <=> cis-Aconitate + H2O (R01900, EC 4.2.1.3). Catalysed by aconitate hydratase: acnA; aconitate hydratase 2 / 2-methylisocitrate dehydratase: acnB_2.
4. Isocitrate => Glyoxylate. Isocitrate <=> Succinate + Glyoxylate (R00479, EC 4.1.3.1). Catalysed by isocitrate/methylisocitrate lyase: BN889_02902.
5. Acetyl-CoA + Glyoxylate <=> (S)-Malate. (S)-Malate + CoA <=> Acetyl-CoA + H2O + Glyoxylate (R00472, EC 2.3.3.9). Catalysed by malate synthase: glcB_2 (BN889_00559).
6. (S)-Malate <=> Oxaloacetate. Reaction R00342.

Further reactions:
Acetyl-CoA => Acetoacetyl-CoA. 2 Acetyl-CoA <=> CoA + Acetoacetyl-CoA (R00238, EC 2.3.1.9). Catalysed by acetyl-CoA C-acetyltransferase: BN889_01860, atoB (BN889_02178), BN889_02786, BN889_04359, BN889_05326.
(R)-3-Hydroxybutanoyl-CoA => Crotonoyl-CoA. (R)-3-Hydroxybutanoyl-CoA <=> Crotonoyl-CoA + H2O (R03027, EC 4.2.1.55). Catalysed by 3-hydroxybutyryl-CoA dehydratase: phaJ1 (BN889_03663).
2-Phosphoglycolate => Glycolate. 2-Phosphoglycolate + H2O <=> Glycolate + Orthophosphate (R01334, EC 3.1.3.18). Catalysed by phosphoglycolate phosphatase: BN889_00105, BN889_00708, BN889_03323.
Glycolate + Oxygen <=> Glyoxylate + Hydrogen peroxide (R00475, EC 1.1.3.15). Catalysed by glycolate dehydrogenase FAD-linked subunit: glcD (BN889_05943); glycolate dehydrogenase FAD-binding subunit: glcE (BN889_05942); glycolate dehydrogenase iron-sulfur subunit: glcF (BN889_05941).
Hydrogen peroxide => Oxygen. 2 Hydrogen peroxide <=> Oxygen + 2 H2O (R00009, EC 1.11.1.6). Catalysed by catalase: katE (BN889_02354), katA (BN889_04711), katB (BN889_05134).
Glycine => L-Serine. 5,10-Methylenetetrahydrofolate + Glycine + H2O <=> Tetrahydrofolate + L-Serine (R00945, EC 2.1.2.1). Catalysed by glycine hydroxymethyltransferase: glyA (BN889_05123), BN889_06015.
Hydroxypyruvate => D-Glycerate. D-Glycerate + NAD+ <=> Hydroxypyruvate + NADH + H+ (R01388, EC 1.1.1.29, 1.1.1.81). Catalysed by glycerate dehydrogenase: hprA (BN889_05155); glyoxylate/hydroxypyruvate/2-ketogluconate reductase: BN889_04328.
Hydroxypyruvate => D-Glycerate. D-Glycerate + NADP+ <=> Hydroxypyruvate + NADPH + H+ (R01392, EC 1.1.1.79, 1.1.1.81). Catalysed by glyoxylate/hydroxypyruvate/2-ketogluconate reductase: BN889_04328.
Glycine => Ammonia. Glycine + Tetrahydrofolate + NAD+ <=> 5,10-Methylenetetrahydrofolate + Ammonia + CO2 + NADH + H+ (R01221, EC 1.4.1.27). Catalysed by glycine cleavage system P protein (glycine dehydrogenase): gcvP2 (BN889_02672), gcvP1_1 (BN889_05799); dihydrolipoyl dehydrogenase: lpdG_2 (BN889_01698), lpdV (BN889_02455), lpd3 (BN889_05377); glycine cleavage system T protein (aminomethyltransferase): gcvT2 (BN889_02669), gcvT (BN889_05802); glycine cleavage system H protein: gcvH2 (BN889_02673), BN889_05338, gcvH1 (BN889_05801).
Glyoxylate => 2-Hydroxy-3-oxopropanoate. 2 Glyoxylate <=> 2-Hydroxy-3-oxopropanoate + CO2 (R00013, EC 4.1.1.47). Catalysed by tartronate-semialdehyde synthase: gcl (BN889_01596).
Formate <=> CO2. Formate + NAD+ <=> H+ + CO2 + NADH (R00519, EC 1.17.1.9). Catalysed by formate dehydrogenase major subunit: BN889_05355, BN889_05356; formate dehydrogenase iron-sulfur subunit: fdnH (BN889_05354); formate dehydrogenase subunit gamma: BN889_05353.
Formyl-CoA => Oxalyl-CoA + Formate. Formyl-CoA + Oxalate <=> Formate + Oxalyl-CoA (R07290, EC 2.8.3.16). Catalysed by formyl-CoA transferase: BN889_04127.
Glycolate <=> Glyoxylate. Glycolate + NADP+ <=> Glyoxylate + NADPH + H+ (R00465, EC 1.1.1.79). Catalysed by glyoxylate/hydroxypyruvate/2-ketogluconate reductase: BN889_04328.
Glycolate => Glyoxylate. Glycolate + Acceptor <=> Glyoxylate + Reduced acceptor (R00476, EC 1.1.99.14). Catalysed by glycolate dehydrogenase FAD-linked subunit: glcD; glycolate dehydrogenase FAD-binding subunit: glcE; glycolate dehydrogenase iron-sulfur subunit: glcF.
Glycolate <=> Glyoxylate. Glycolate + NAD+ <=> Glyoxylate + NADH + H+ (R00717, EC 1.1.1.29). Catalysed by glycerate dehydrogenase: hprA.
L-Glutamate => L-Glutamine. ATP + L-Glutamate + Ammonia <=> ADP + Orthophosphate + L-Glutamine (R00253, EC 6.3.1.2). Catalysed by glutamine synthetase: spuB (BN889_00349), BN889_01677, BN889_02222, BN889_03727, glnA (BN889_05689), BN889_06137, BN889_06693.
Hydroxypyruvate <=> 2-Hydroxy-3-oxopropanoate (R01394, EC 5.3.1.22). Catalysed by hydroxypyruvate isomerase: BN889_01594.
D-Glycerate <=> 2-Hydroxy-3-oxopropanoate. D-Glycerate + NAD+ <=> 2-Hydroxy-3-oxopropanoate + NADH + H+ (R01745, EC 1.1.1.60). Catalysed by 2-hydroxy-3-oxopropionate reductase: BN889_01593.
D-Glycerate <=> 2-Hydroxy-3-oxopropanoate. D-Glycerate + NADP+ <=> 2-Hydroxy-3-oxopropanoate + NADPH + H+ (R01747, EC 1.1.1.60). Catalysed by 2-hydroxy-3-oxopropionate reductase: BN889_01593.
D-Glycerate => 2-Phospho-D-glycerate. D-Glycerate + ATP <=> 2-Phospho-D-glycerate + ADP (R08572, EC 2.7.1.165). Catalysed by glycerate 2-kinase: BN889_01114; glycerate 2-kinase: BN889_01592.
Acetate => Acetyl-CoA. ATP + Acetate + CoA <=> AMP + Diphosphate + Acetyl-CoA (R00235, EC 6.2.1.1). Catalysed by acetyl-CoA synthetase: acsA_1 (BN889_00924), BN889_02790, acsB (BN889_05270).
4-Hydroxy-2-oxoglutarate <=> Pyruvate + Glyoxylate (R00470, EC 4.1.3.42). Catalysed by 2-dehydro-3-deoxyphosphogluconate aldolase / (4S)-4-hydroxy-2-oxoglutarate aldolase: BN889_03497, BN889_03530.
N-Formylderivatives => Formate. N-Formyl-L-glutamate + H2O <=> Formate + L-Glutamate (R00525, EC 3.5.1.68). Catalysed by N-formylglutamate deformylase: hutG (BN889_05656).
N-Formylderivatives => Formate. 10-Formyltetrahydrofolate + H2O <=> Formate + Tetrahydrofolate (R00944, EC 3.5.1.10). Catalysed by formyltetrahydrofolate deformylase: purU (BN889_04802), purU2 (BN889_06020).
N-Formylderivatives => Formate. L-Formylkynurenine + H2O <=> Formate + L-Kynurenine (R01959, EC 3.5.1.9). Catalysed by arylformamidase: kynB (BN889_02277).

The pathway described above: Glyoxylate and dicarboxylate metabolism - Pseudomonas aeruginosa PA38182
KEGG pathway paeu00630
Class: Metabolism > Carbohydrate metabolism

Modules complete in this genome:
Glycine cleavage system (M00621)
